Phosphatidylcholine Biosynthesis PC(18:4(6Z,9Z,12Z,15Z)/22:0) (SMP0080703, PW081719)

Organism: Bos taurus
Category: Metabolite Pathway / Metabolic
Propagated by homology from SMP0014554

Summary
Phosphatidylcholines (PC) are a class of phospholipids that incorporate a phosphocholine headgroup into a diacylglycerol backbone. They are the most abundant phospholipid in eukaryotic cell membranes and has both structural and signalling roles. In eukaryotes, there exist two phosphatidylcholine biosynthesis pathways: the Kennedy pathway and the methylation pathway. The Kennedy pathway begins with the direct phosphorylation of free choline into phosphocholine followed by conversion into CDP-choline and subsequently phosphatidylcholine. It is the major synthesis route in animals. The methylation pathway involves the 3 successive methylations of phosphatidylethanolamine to form phosphatidylcholine. The first reaction of the Kennedy pathway involves the cytosol-localized enzyme choline/ethanolamine kinase catalyzing the conversion of choline into phosphocholine. Second, choline-phosphate cytidylyltransferase, localized to the endoplasmic reticulum membrane, catalyzes the conversion of phosphocholine to CDP-choline. Last, choline/ethanolaminephosphotransferase catalyzes phosphatidylcholine biosynthesis from CDP-choline. It requires either magnesium or manganese ions as cofactors. A parallel Kennedy pathway forms phosphatidylethanolamine from ethanolamine - the only difference being a different enzyme, ethanolamine-phosphate cytidylyltransferase, catalyzing the second step. Phosphatidylethanolamine is also synthesized from phosphatidylserine in the mitochondrial membrane by phosphatidylserine decarboxylase. Phosphatidylethanolamine funnels into the methylation pathway in which phosphatidylethanolamine N-methyltransferase (PEMT) then catalyzes three sequential N-methylation steps to convert phosphatidylethanolamine to phosphatidylcholine. PEMT uses S-adenosyl-L-methionine as a methyl donor.

Proteins
Phosphatidylethanolamine N-methyltransferase (PEMT, Q7YRH6); Phosphatidylserine decarboxylase proenzyme, mitochondrial (PISD, Q58DH2); Ethanolamine-phosphate cytidylyltransferase (PCYT2, Q5EA75); Choline kinase alpha (CHKA, F1MI39); Ethanolaminephosphotransferase 1 (SELENOI, Q17QM4)

Metabolites
Adenosine diphosphate; Adenosine triphosphate; CDP-Choline; CDP-Ethanolamine; Carbon dioxide; Choline; Cytidine monophosphate; Cytidine triphosphate; DG(18:4(6Z,9Z,12Z,15Z)/22:0/0:0); Ethanolamine; Hydrogen Ion; O-Phosphoethanolamine; PC(18:4(6Z,9Z,12Z,15Z)/22:0); PE(18:4(6Z,9Z,12Z,15Z)/22:0); PE-NMe(18:4(6Z,9Z,12Z,15Z)/22:0); PE-NMe2(18:4(6Z,9Z,12Z,15Z)/22:0); PS(18:4(6Z,9Z,12Z,15Z)/22:0); Phosphorylcholine; Pyrophosphate; S-Adenosylhomocysteine; S-Adenosylmethionine

Steps
1. PS(18:4(6Z,9Z,12Z,15Z)/22:0) => Carbon dioxide + PE(18:4(6Z,9Z,12Z,15Z)/22:0); catalyst: Phosphatidylserine decarboxylase proenzyme, mitochondrial (PISD)
2. Transport: PE(18:4(6Z,9Z,12Z,15Z)/22:0) [Mitochondrial Inner Membrane] => PE(18:4(6Z,9Z,12Z,15Z)/22:0) [Mitochondrial membrane]
3. Transport: PE(18:4(6Z,9Z,12Z,15Z)/22:0) [Endoplasmic Reticulum Membrane] => PE(18:4(6Z,9Z,12Z,15Z)/22:0) [Mitochondrial membrane]
4. PE(18:4(6Z,9Z,12Z,15Z)/22:0) + S-Adenosylmethionine => PE-NMe(18:4(6Z,9Z,12Z,15Z)/22:0) + S-Adenosylhomocysteine; catalyst: Phosphatidylethanolamine N-methyltransferase (PEMT)
5. PE-NMe(18:4(6Z,9Z,12Z,15Z)/22:0) + S-Adenosylmethionine => S-Adenosylhomocysteine + PE-NMe2(18:4(6Z,9Z,12Z,15Z)/22:0); catalyst: Phosphatidylethanolamine N-methyltransferase (PEMT); EC 2.1.1.71
6. PE-NMe2(18:4(6Z,9Z,12Z,15Z)/22:0) + S-Adenosylmethionine => S-Adenosylhomocysteine + PC(18:4(6Z,9Z,12Z,15Z)/22:0); catalyst: Phosphatidylethanolamine N-methyltransferase (PEMT); EC 2.1.1.71
7. Transport: PC(18:4(6Z,9Z,12Z,15Z)/22:0) [Endoplasmic Reticulum Membrane] => PC(18:4(6Z,9Z,12Z,15Z)/22:0) [Mitochondrial membrane]
8. Ethanolamine + Adenosine triphosphate => Adenosine diphosphate + Hydrogen Ion + O-Phosphoethanolamine; catalyst: Choline kinase alpha (CHKA); EC 2.7.1.82
9. Cytidine triphosphate + O-Phosphoethanolamine => CDP-Ethanolamine + Pyrophosphate; catalyst: Ethanolamine-phosphate cytidylyltransferase (PCYT2); EC 2.7.7.14
10. DG(18:4(6Z,9Z,12Z,15Z)/22:0/0:0) + CDP-Ethanolamine => Cytidine monophosphate + PE(18:4(6Z,9Z,12Z,15Z)/22:0); catalyst: Ethanolaminephosphotransferase 1 (SELENOI)
11. Choline + Adenosine triphosphate => Adenosine diphosphate + Phosphorylcholine; catalyst: Choline kinase alpha (CHKA)
12. Cytidine triphosphate + Phosphorylcholine => CDP-Choline + Pyrophosphate; catalyst: Ethanolamine-phosphate cytidylyltransferase (PCYT2); EC 2.7.7.15
13. DG(18:4(6Z,9Z,12Z,15Z)/22:0/0:0) + CDP-Choline => Cytidine monophosphate + PC(18:4(6Z,9Z,12Z,15Z)/22:0) + Hydrogen Ion; catalyst: Ethanolaminephosphotransferase 1 (SELENOI)

References
PMID 16305752, PMID 19393038, PMID 6859873